Glycolysis / Gluconeogenesis in Granulibacter bethesdensis (strain ATCC BAA-1260 / CGDNIH1)
Subsystem of Path2Models BMID000000140304, a genome-scale metabolic model of Granulibacter bethesdensis (strain ATCC BAA-1260 / CGDNIH1). It holds 41 reactions and 53 genes.
The model assigns no subsystems; reactions are grouped by the KEGG pathway of their KEGG reaction, so a group may be only a fragment of its pathway. Arrows are two-way because the pipeline did not curate directions.

1. D-fructose-1,6-bisphosphate D-glyceraldehyde-3-phosphate-lyase (glycerone-phosphate-forming) (MNXR2184_i), EC 4.1.2.13
   D-fructofuranose 1,6-bisphosphate(4-) ⇌ D-glyceraldehyde 3-phosphate + glycerone phosphate  (intracellular)
   Genes: GbCGDNIH1_1090 or MetaCyc_GHON_1120_MONOMER

2. D-glyceraldehyde-3-phosphate:NAD+ oxidoreductase (phosphorylating) (MNXR2549_i), EC 1.2.1.12, 1.2.1.13, 1.2.1.59
   H(+) + NADH(2-) + 3-phosphonato-D-glyceroyl phosphate(4-) ⇌ D-glyceraldehyde 3-phosphate + NAD(+) + phosphate  (intracellular)
   Genes: GbCGDNIH1_0311 or MetaCyc_GHON_318_MONOMER

3. D-glyceraldehyde-3-phosphate aldose-ketose-isomerase (MNXR5115_i), EC 5.3.1.1
   glycerone phosphate ⇌ D-glyceraldehyde 3-phosphate  (intracellular)
   Genes: GbCGDNIH1_0826 or MetaCyc_GHON_847_MONOMER

4. D-glyceraldehyde-3-phosphate:NADP+ oxidoreductase (phosphorylating) (MNXR2550_i), EC 1.2.1.13, 1.2.1.59
   H(+) + 3-phosphonato-D-glyceroyl phosphate(4-) + NADPH ⇌ NADP(+) + D-glyceraldehyde 3-phosphate + phosphate  (intracellular)
   Genes: GbCGDNIH1_0311

5. D-glyceraldehyde-3-phosphate:ferredoxin oxidoreductase (MNXR8399_i), EC 1.2.7.5, 1.2.7.6
   2 H(+) + 3-phospho-D-glycerate + 2 reduced ferredoxin ⇌ 2 oxidized ferredoxin + H2O + D-glyceraldehyde 3-phosphate  (intracellular)

6. pyruvate:ferredoxin 2-oxidoreductase (CoA-acetylating) (MNXR56605_i), EC 1.2.7.-, 1.2.7.1
   H(+) + CO(2) + reduced ferredoxin + acetyl-CoA(4-) ⇌ CoA + oxidized ferredoxin + pyruvate  (intracellular)
   Genes: GbCGDNIH1_1183 or GbCGDNIH1_1184 or GbCGDNIH1_1185 or GbCGDNIH1_1187 or GbCGDNIH1_2066

7. pyruvate:thiamin diphosphate acetaldehydetransferase (decarboxylating) (MNXR59103_i), EC 1.2.4.1, 2.2.1.6, 4.1.1.1
   H(+) + H(+) + pyruvate + Thiamine diphosphate ⇌ CO(2) + 2-Hydroxyethyl-ThPP  (intracellular)
   Genes: GbCGDNIH1_1183 or GbCGDNIH1_1184 or GbCGDNIH1_1480 or GbCGDNIH1_1481 or GbCGDNIH1_1185 or GbCGDNIH1_1187 or GbCGDNIH1_2066 or MetaCyc_GHON_2405_MONOMER or MetaCyc_GHON_1217_MONOMER or MetaCyc_GHON_1218_MONOMER

8. R03270 (MNXR59470_i), EC 1.2.4.1
   H(+) + [Dihydrolipoyllysine-residue acetyltransferase] S-acetyldihydrolipoyllysine + Thiamine diphosphate ⇌ 2-Hydroxyethyl-ThPP + Enzyme N6-(lipoyl)lysine  (intracellular)
   Genes: GbCGDNIH1_1183 or GbCGDNIH1_1184 or GbCGDNIH1_1185 or GbCGDNIH1_1187 or GbCGDNIH1_2066

9. enzyme N6-(dihydrolipoyl)lysine:NAD+ oxidoreductase (MNXR60456_i), EC 1.8.1.4
   H(+) + NADH(2-) + Enzyme N6-(lipoyl)lysine ⇌ dihydrolipoylprotein + NAD(+)  (intracellular)
   Genes: GbCGDNIH1_1187 or GbCGDNIH1_2066 or GbCGDNIH1_2067 or GbCGDNIH1_2068 or GbCGDNIH1_1183 or GbCGDNIH1_1184 or GbCGDNIH1_1185

10. acetyl-CoA:enzyme N6-(dihydrolipoyl)lysine S-acetyltransferase (MNXR15075_i), EC 2.3.1.12
   dihydrolipoylprotein + acetyl-CoA(4-) ⇌ CoA + [Dihydrolipoyllysine-residue acetyltransferase] S-acetyldihydrolipoyllysine  (intracellular)
   Genes: GbCGDNIH1_1185 or GbCGDNIH1_1183 or GbCGDNIH1_1184 or GbCGDNIH1_1187 or GbCGDNIH1_2066

11. Acetaldehyde:NAD+ oxidoreductase (MNXR657_i), EC 1.17.1.4, 1.2.1.18, 1.2.1.19, 1.2.1.21, 1.2.1.22, 1.2.1.24, 1.2.1.28, 1.2.1.3, 1.2.1.31, 1.2.1.32, 1.2.1.36, 1.2.1.39, 1.2.1.41, 1.2.1.46, 1.2.1.47, 1.2.1.48, 1.2.1.5, 1.2.1.69, 1.2.1.8, 1.5.1.12
   H2O + acetaldehyde + NAD(+) ⇌ 2 H(+) + NADH(2-) + acetate  (intracellular)
   Genes: GbCGDNIH1_1022

12. Acetate:CoA ligase (AMP-forming) (MNXR453_i), EC 6.2.1.1
   diphosphate(3-) + AMP + acetyl-CoA(4-) ⇌ CoA + acetate + ATP  (intracellular)
   Genes: GbCGDNIH1_0265 or MetaCyc_GHON_270_MONOMER

13. Acetaldehyde:NADP+ oxidoreductase (MNXR658_i), EC 1.2.1.3, 1.2.1.4, 1.2.1.5
   H2O + NADP(+) + acetaldehyde ⇌ 2 H(+) + acetate + NADPH  (intracellular)
   Genes: GbCGDNIH1_1022

14. Acetate:CoA ligase (ADP-forming) (MNXR9724_i), EC 6.2.1.13
   CoA + acetate + ATP ⇌ acetyl-CoA(4-) + ADP + phosphate  (intracellular)
   Genes: GbCGDNIH1_0265

15. ethanol:NAD+ oxidoreductase (MNXR648_i), EC 1.1.1.1, 1.1.1.6, 1.1.1.71, 1.1.1.78
   H(+) + NADH(2-) + acetaldehyde ⇌ ethanol + NAD(+)  (intracellular)
   Genes: GbCGDNIH1_0344 or GbCGDNIH1_0347 or GbCGDNIH1_1922 or MetaCyc_GHON_100_MONOMER

16. ethanol:cytochrome c oxidoreductase (MNXR61040_i), EC 1.1.2.7
   2 H(+) + 2 a reduced cytochrome cL + acetaldehyde ⇌ ethanol + 2 Cytochrome cL  (intracellular)
   Genes: GbCGDNIH1_0344 or GbCGDNIH1_0347 or GbCGDNIH1_1922

17. ethanol:cytochrome c oxidoreductase (MNXR59803_i), EC 1.1.2.8
   2 H(+) + 2 ferrocytochrome c + acetaldehyde ⇌ 2 ferricytochrome c + ethanol  (intracellular)
   Genes: GbCGDNIH1_1922 or GbCGDNIH1_0344 or GbCGDNIH1_0347

18. Ethanol:NADP+ oxidoreductase (MNXR649_i), EC 1.1.1.1, 1.1.1.184, 1.1.1.191, 1.1.1.2, 1.1.1.21, 1.1.1.215, 1.1.1.263, 1.1.1.265, 1.1.1.283, 1.1.1.71, 1.1.1.72, 1.1.1.79, 1.1.1.91
   H(+) + NADPH + acetaldehyde ⇌ ethanol + NADP(+)  (intracellular)
   Genes: GbCGDNIH1_0344 or GbCGDNIH1_0347 or GbCGDNIH1_1922 or MetaCyc_GHON_2402_MONOMER

19. (S)-Lactate:NAD+ oxidoreductase (MNXR3215_i), EC 1.1.1.27
   H(+) + NADH(2-) + pyruvate ⇌ (S)-lactate + NAD(+)  (intracellular)
   Genes: MetaCyc_GHON_2121_MONOMER

20. ATP:oxaloacetate carboxy-lyase (transphosphorylating;phosphoenolpyruvate-forming) (MNXR4383_i), EC 4.1.1.49
   CO(2) + ADP + phosphoenolpyruvate ⇌ ATP + oxaloacetate  (intracellular)
   Genes: GbCGDNIH1_0054 or GbCGDNIH1_1334

21. GTP:oxaloacetate carboxy-lyase (adding GTP;phosphoenolpyruvate-forming) (MNXR55831_i), EC 4.1.1.32
   H(+) + oxaloacetate + GTP ⇌ CO(2) + GDP(2-) + phosphoenolpyruvate  (intracellular)
   Genes: GbCGDNIH1_0054 or GbCGDNIH1_1334

22. ITP:oxaloacetate carboxy-lyase (adding ITP; phosphoenolpyruvate-forming) (MNXR57656_i), EC 4.1.1.32, 4.1.1.49
   H(+) + CO(2) + phosphoenolpyruvate + IDP ⇌ ITP(3-) + oxaloacetate  (intracellular)
   Genes: GbCGDNIH1_0054 or GbCGDNIH1_1334

23. ATP:pyruvate 2-O-phosphotransferase (MNXR4545_i), EC 2.7.1.40
   pyruvate + ATP ⇌ H(+) + ADP + phosphoenolpyruvate  (intracellular)
   Genes: GbCGDNIH1_0363 or GbCGDNIH1_2039 or MetaCyc_GHON_371_MONOMER

24. 2-phospho-D-glycerate hydro-lyase (phosphoenolpyruvate-forming) (MNXR1898_i), EC 4.2.1.11
   H2O + phosphoenolpyruvate ⇌ 2-phospho-D-glycerate  (intracellular)
   Genes: GbCGDNIH1_1181 or MetaCyc_GHON_1215_MONOMER

25. 2-Phospho-D-glycerate 2,3-phosphomutase (MNXR4195_i), EC 5.4.2.1, 5.4.2.4
   3-phospho-D-glycerate ⇌ 2-phospho-D-glycerate  (intracellular)
   Genes: GbCGDNIH1_1712 or GbCGDNIH1_2315 or MetaCyc_GHON_2365_MONOMER or MetaCyc_GHON_2429_MONOMER or MetaCyc_GHON_1753_MONOMER or MetaCyc_GHON_2385_MONOMER

26. D-Fructose-1,6-bisphosphate 1-phosphohydrolase (MNXR39683_i), EC 3.1.3.11
   H2O + D-fructofuranose 1,6-bisphosphate(4-) ⇌ beta-D-fructofuranose 6-phosphate(2-) + phosphate  (intracellular)
   Genes: GbCGDNIH1_1399 or MetaCyc_GHON_1435_MONOMER

27. alpha-D-Glucose 6-phosphate ketol-isomerase (MNXR35757_i), EC 5.3.1.9
   beta-D-fructofuranose 6-phosphate(2-) ⇌ alpha-D-glucose 6-phosphate(2-)  (intracellular)
   Genes: GbCGDNIH1_0855 or MetaCyc_GHON_877_MONOMER

28. alpha-D-Glucose 6-phosphate ketol-isomerase (MNXR6501_i), EC 5.1.3.15, 5.3.1.9
   alpha-D-glucose 6-phosphate(2-) ⇌ beta-D-glucose 6-phosphate(2-)  (intracellular)
   Genes: GbCGDNIH1_0855

29. D-glucose-6-phosphate aldose-ketose-isomerase (MNXR31472_i), EC 5.3.1.9
   beta-D-fructofuranose 6-phosphate(2-) ⇌ beta-D-glucose 6-phosphate(2-)  (intracellular)
   Genes: GbCGDNIH1_0855 or MetaCyc_GHON_2490_MONOMER or MetaCyc_GHON_877_MONOMER

30. ATP:beta-D-glucose 6-phosphotransferase (MNXR5673_i), EC 2.7.1.1, 2.7.1.2
   H(+) + beta-D-glucose 6-phosphate(2-) + ADP ⇌ beta-D-glucose + ATP  (intracellular)
   Genes: GbCGDNIH1_0980 or GbCGDNIH1_0537 or MetaCyc_GHON_1007_MONOMER

31. D-glucose 1-epimerase (MNXR6549_i), EC 5.1.3.3
   beta-D-glucose ⇌ alpha-D-glucose  (intracellular)
   Genes: GbCGDNIH1_0796

32. ATP:alpha-D-glucose 6-phosphotransferase (MNXR14890_i), EC 2.7.1.1, 2.7.1.2
   H(+) + alpha-D-glucose 6-phosphate(2-) + ADP ⇌ ATP + alpha-D-glucose  (intracellular)
   Genes: GbCGDNIH1_0980 or GbCGDNIH1_0537

33. Polyphosphate:D-glucose 6-phosphotransferase (MNXR14977_i), EC 2.7.1.63
   an oligophosphate + alpha-D-glucose ⇌ an oligophosphate + alpha-D-glucose 6-phosphate(2-)  (intracellular)
   Genes: GbCGDNIH1_0537 or GbCGDNIH1_0980

34. Polyphosphate:D-glucose 6-phosphotransferase (MNXR14975_i), EC 2.7.1.63
   beta-D-glucose + an oligophosphate ⇌ an oligophosphate + beta-D-glucose 6-phosphate(2-)  (intracellular)
   Genes: GbCGDNIH1_0537 or GbCGDNIH1_0980

35. ADP:D-glucose 6-phosphotransferase (MNXR18585_i), EC 2.7.1.147
   H(+) + AMP + beta-D-glucose 6-phosphate(2-) ⇌ beta-D-glucose + ADP  (intracellular)
   Genes: GbCGDNIH1_0537 or GbCGDNIH1_0980

36. alpha-D-Glucose 6-phosphate phosphohydrolase (MNXR14892_i), EC 3.1.3.9
   H2O + alpha-D-glucose 6-phosphate(2-) ⇌ phosphate + alpha-D-glucose  (intracellular)
   Genes: GbCGDNIH1_0537 or GbCGDNIH1_0980

37. ADP:D-glucose 6-phosphotransferase (MNXR18584_i), EC 2.7.1.147
   H(+) + AMP + alpha-D-glucose 6-phosphate(2-) ⇌ ADP + alpha-D-glucose  (intracellular)
   Genes: GbCGDNIH1_0537 or GbCGDNIH1_0980

38. alpha-D-Glucose 1-phosphate 1,6-phosphomutase (MNXR34277_i), EC 5.4.2.10, 5.4.2.2, 5.4.2.5, 5.4.2.6, 5.4.2.8
   alpha-D-glucose 6-phosphate(2-) ⇌ alpha-D-glucose 1-phosphate(2-)  (intracellular)
   Genes: MetaCyc_GHON_603_MONOMER

39. ATP:D-fructose-6-phosphate 1-phosphotransferase (MNXR39694_i), EC 2.7.1.11
   H(+) + D-fructofuranose 1,6-bisphosphate(4-) + ADP ⇌ ATP + beta-D-fructofuranose 6-phosphate(2-)  (intracellular)
   Genes: GbCGDNIH1_1399 or MetaCyc_GHON_422_MONOMER

40. ADP:D-fructose-6-phosphate 1-phosphotransferase (MNXR39702_i), EC 2.7.1.146
   H(+) + AMP + D-fructofuranose 1,6-bisphosphate(4-) ⇌ ADP + beta-D-fructofuranose 6-phosphate(2-)  (intracellular)
   Genes: GbCGDNIH1_1399

41. ATP:3-phospho-D-glycerate 1-phosphotransferase (MNXR4189_i), EC 2.7.2.3
   3-phosphonato-D-glyceroyl phosphate(4-) + ADP ⇌ 3-phospho-D-glycerate + ATP  (intracellular)
   Genes: GbCGDNIH1_0312 or MetaCyc_GHON_319_MONOMER

Genes: GbCGDNIH1_1090, MetaCyc_GHON_1120_MONOMER, GbCGDNIH1_1022, GbCGDNIH1_1183, GbCGDNIH1_1184, GbCGDNIH1_1480, GbCGDNIH1_1481, GbCGDNIH1_1185, GbCGDNIH1_1187, GbCGDNIH1_2066, MetaCyc_GHON_2405_MONOMER, MetaCyc_GHON_1217_MONOMER, MetaCyc_GHON_1218_MONOMER, GbCGDNIH1_0363, GbCGDNIH1_2039, MetaCyc_GHON_371_MONOMER, GbCGDNIH1_1181, MetaCyc_GHON_1215_MONOMER, GbCGDNIH1_1712, GbCGDNIH1_2315, MetaCyc_GHON_2365_MONOMER, MetaCyc_GHON_2429_MONOMER, MetaCyc_GHON_1753_MONOMER, MetaCyc_GHON_2385_MONOMER, GbCGDNIH1_0311, MetaCyc_GHON_318_MONOMER, GbCGDNIH1_0826, MetaCyc_GHON_847_MONOMER, GbCGDNIH1_1399, MetaCyc_GHON_1435_MONOMER, GbCGDNIH1_0855, MetaCyc_GHON_877_MONOMER, MetaCyc_GHON_2490_MONOMER, GbCGDNIH1_0980, GbCGDNIH1_0537, MetaCyc_GHON_1007_MONOMER, GbCGDNIH1_0796, GbCGDNIH1_2067, GbCGDNIH1_2068, GbCGDNIH1_0312, MetaCyc_GHON_319_MONOMER, GbCGDNIH1_0344, GbCGDNIH1_0347, GbCGDNIH1_1922, GbCGDNIH1_0265, MetaCyc_GHON_270_MONOMER, GbCGDNIH1_0054, GbCGDNIH1_1334, MetaCyc_GHON_2402_MONOMER, MetaCyc_GHON_100_MONOMER, MetaCyc_GHON_422_MONOMER, MetaCyc_GHON_603_MONOMER, MetaCyc_GHON_2121_MONOMER